Glucocorticoid biosynthesis in Homo sapiens
Subsystem of ecModel_batch (SysBioChalmers/EnzymeConstrained_humanModels), a genome-scale metabolic model of Homo sapiens. It holds 3 reactions and 3 genes.

1. (No1)
   H+ [cytosol] + NADPH [cytosol] + O2 [cytosol] + progesterone [cytosol] + 0.0057511 prot_P05093 [extracellular] → 17alpha-hydroxyprogesterone [cytosol] + H2O [cytosol] + NADP+ [cytosol]
   Genes: CYP17A1

2. (No1)
   17alpha-hydroxyprogesterone [cytosol] + NADPH [cytosol] + O2 [cytosol] + 0.052411 prot_Q9BYV7 [extracellular] → 4-androstene-3,17-dione [cytosol] + acetate [cytosol] + H2O [cytosol] + NADP+ [cytosol]
   Genes: BCO2

3. (No1)
   17alpha-hydroxyprogesterone [cytosol] + H+ [cytosol] + NADPH [cytosol] + O2 [cytosol] + 6.9444e-05 prot_P08686 [extracellular] → 11-deoxycortisol [cytosol] + H2O [cytosol] + NADP+ [cytosol]
   Genes: CYP21A2